Path2Models BMID000000142416: Valine, leucine and isoleucine biosynthesis
Organism: Listeria monocytogenes FSL R2-561
24 reactions and 11 genes.
The model assigns no subsystems; reactions are grouped by the KEGG pathway of their KEGG reaction, so a group may be only a fragment of its pathway. Arrows are two-way because the pipeline did not curate directions.

- H2O + citraconate(2-) <=> D-erythro-3-methylmalate(2-) in the intracellular. R03898 (EC 4.2.1.35), encoded by LMKG_00337 or LMKG_00338.
- NADH(2-) + CO(2) + 2-oxobutanoate <=> D-erythro-3-methylmalate(2-) + NAD(+) in the intracellular. (2R,3S)-3-methylmalate:NAD+ oxidoreductase (EC 1.1.1.85, 1.1.1.n5), encoded by LMKG_00339.
- H(+) + NADH(2-) + (2S)-2-isopropyl-3-oxosuccinate(2-) <=> NAD(+) + (2R,3S)-3-isopropylmalate(2-) in the intracellular. 3-Isopropylmalate:NAD+ oxidoreductase (EC 1.1.1.85), encoded by LMKG_00339.
- (2R,3S)-3-isopropylmalate(2-) <=> 2-isopropylmaleate(2-) + H2O in the intracellular. 3-Isopropylmalate hydro-lyase (EC 4.2.1.33), encoded by LMKG_00337 or LMKG_00338.
- (2S)-2-isopropylmalate(2-) <=> 2-isopropylmaleate(2-) + H2O in the intracellular. 2-Isopropylmalate hydro-lyase (EC 4.2.1.33), encoded by LMKG_00337 or LMKG_00338.
- H(+) + NADH(2-) + NH4(+) + 4-methyl-2-oxopentanoate <=> L-leucine zwitterion + H2O + NAD(+) in the intracellular. L-leucine:NAD+ oxidoreductase (deaminating) (EC 1.4.1.9), encoded by LMKG_01946.
- 4-methyl-2-oxopentanoate + L-glutamate <=> L-leucine zwitterion + 2-oxoglutarate in the intracellular. L-Leucine:2-oxoglutarate aminotransferase (EC 2.6.1.42, 2.6.1.6, 2.6.1.67), encoded by LMKG_01946.
- 3-methyl-2-oxobutanoate + L-glutamate <=> L-valine zwitterion + 2-oxoglutarate in the intracellular. L-Valine:2-oxoglutarate aminotransferase (EC 2.6.1.42, 2.6.1.6), encoded by LMKG_01946.
- 2-oxoglutarate + L-isoleucine zwitterion <=> (S)-3-methyl-2-oxovalerate + L-glutamate in the intracellular. L-Isoleucine:2-oxoglutarate aminotransferase (EC 2.6.1.42, 2.6.1.67), encoded by LMKG_01946.
- H2O + (S)-3-methyl-2-oxovalerate <=> (2R,3R)-2,3-dihydroxy-3-methylpentanoate in the intracellular. (R)-2,3-Dihydroxy-3-methylpentanoate hydro-lyase (EC 4.2.1.9), encoded by LMKG_00344.
- H(+) + (R)-3-hydroxy-3-methyl-2-oxopentanoate + NADPH <=> (2R,3R)-2,3-dihydroxy-3-methylpentanoate + NADP(+) in the intracellular. (R)-2,3-Dihydroxy-3-methylpentanoate:NADP+ oxidoreductase (isomerizing) (EC 1.1.1.86), encoded by LMKG_00341.
- H(+) + 3-hydroxy-3-methyl-2-oxobutanoate + NADPH <=> NADP(+) + 2,3-dihydroxy-3-methylbutanoate in the intracellular. (R)-2,3-Dihydroxy-3-methylbutanoate:NADP+ oxidoreductase (isomerizing) (EC 1.1.1.86), encoded by LMKG_00341.
- 2,3-dihydroxy-3-methylbutanoate <=> H2O + 3-methyl-2-oxobutanoate in the intracellular. 2,3-Dihydroxy-3-methylbutanoate hydro-lyase (EC 4.2.1.9), encoded by LMKG_00344.
- H2O + acetyl-CoA(4-) + 3-methyl-2-oxobutanoate <=> H(+) + CoA + (2S)-2-isopropylmalate(2-) in the intracellular. acetyl-CoA:3-methyl-2-oxobutanoate C-acetyltransferase (thioester-hydrolysing, carboxymethyl-forming) (EC 2.3.3.13, 4.1.3.12), encoded by LMKG_00340.
- 3-methyl-2-oxobutanoate + L-alanine zwitterion <=> L-valine zwitterion + pyruvate in the intracellular. L-Valine:pyruvate aminotransferase (EC 2.6.1.66), encoded by LMKG_01946.
- H(+) + 2-oxobutanoate + pyruvate <=> (S)-2-hydroxy-2-ethyl-3-oxobutanoate + CO(2) in the intracellular. pyruvate:2-oxobutanoate acetaldehydetransferase (decarboxylating) (EC 2.2.1.6, 4.1.3.18), encoded by LMKG_00320 or LMKG_00342 or LMKG_00343.
- (S)-2-hydroxy-2-ethyl-3-oxobutanoate <=> (R)-3-hydroxy-3-methyl-2-oxopentanoate in the intracellular. (S)-2-Aceto-2-hydroxybutanoate:NADP+ oxidoreductase (isomerizing) (EC 1.1.1.86, 5.4.99.3), encoded by LMKG_00341.
- H(+) + 2 pyruvate <=> CO(2) + 2-acetyllactate in the intracellular. pyruvate:pyruvate acetaldehydetransferase (decarboxylating) (EC 2.2.1.6, 4.1.3.18), encoded by LMKG_00320 or LMKG_00342 or LMKG_00343.
- 3-hydroxy-3-methyl-2-oxobutanoate <=> 2-acetyllactate in the intracellular. 2-Acetolactate methylmutase (EC 1.1.1.86, 5.4.99.3), encoded by LMKG_00341.
- H(+) + (2S)-2-isopropyl-3-oxosuccinate(2-) <=> CO(2) + 4-methyl-2-oxopentanoate in the intracellular. R01652 (EC 1.1.1.85), encoded by LMKG_00339.
- H(+) + NADH(2-) + NH4(+) + 3-methyl-2-oxobutanoate <=> L-valine zwitterion + H2O + NAD(+) in the intracellular. L-Valine:NAD+ oxidoreductase(deaminating) (EC 1.4.1.23, 1.4.1.9), encoded by LMKG_01946.
- H2O + L-isoleucine zwitterion + NAD(+) <=> H(+) + NADH(2-) + NH4(+) + (S)-3-methyl-2-oxovalerate in the intracellular. L-Isoleucine:NAD+ oxidoreductase(deaminating) (EC 1.4.1.9), encoded by LMKG_01946.
- NH4(+) + 2-oxobutanoate <=> L-threonine zwitterion in the intracellular. L-threonine ammonia-lyase (2-oxobutanoate-forming) (EC 4.3.1.19), encoded by LMKG_00336.
- H2O + citraconate(2-) <=> D-citramalate(2-) in the intracellular. (R)-2-Methylmalate hydro-lyase (EC 4.2.1.35), encoded by LMKG_00337 or LMKG_00338.